# Xylene degradation - Sphingobium sp. YBL2
KEGG pathway syb00622
Organism: Sphingobium sp. YBL2 (Prokaryotes > Bacteria > Alphaproteobacteria > Sphingobium)
Projected from a reference pathway through KEGG orthologs, so not all of it need apply to this organism.
Only part of this genome's gene assignments is listed here.
Class: Metabolism > Xenobiotics biodegradation and metabolism

[Catechol meta-cleavage, catechol => acetyl-CoA / 4-methylcatechol => propanoyl-CoA (module M00569, complete in this genome)]
1. Catechol => 2-Hydroxymuconate semialdehyde. Catechol + Oxygen <=> 2-Hydroxymuconate semialdehyde (R00816, EC 1.13.11.2). Catalysed by catechol 2,3-dioxygenase: TZ53_09055, TZ53_23480.
2. 2-Hydroxymuconate semialdehyde => 2-Hydroxymuconate. 2-Hydroxymuconate semialdehyde + NAD+ + H2O <=> 2-Hydroxymuconate + NADH + H+ (R02762, EC 1.2.1.85). Catalysed by aminomuconate-semialdehyde/2-hydroxymuconate-6-semialdehyde dehydrogenase: TZ53_09005, TZ53_23450.
3. 2-Hydroxymuconate <=> gamma-Oxalocrotonate (R03966, EC 5.3.2.6). Catalysed by 4-oxalocrotonate tautomerase: TZ53_09020, TZ53_15925.
4. gamma-Oxalocrotonate => 2-Hydroxy-2,4-pentadienoate. gamma-Oxalocrotonate <=> 2-Hydroxy-2,4-pentadienoate + CO2 (R02602, EC 4.1.1.77). Catalysed by 2-oxo-3-hexenedioate decarboxylase: TZ53_09015, TZ53_23460.
5. 2-Hydroxy-2,4-pentadienoate => 4-Hydroxy-2-oxopentanoate. 2-Hydroxy-2,4-pentadienoate + H2O <=> 4-Hydroxy-2-oxopentanoate (R02601, EC 4.2.1.80). Catalysed by 2-oxopent-4-enoate/cis-2-oxohex-4-enoate hydratase: TZ53_09010, TZ53_23455.
6. 4-Hydroxy-2-oxopentanoate => Pyruvate + Acetaldehyde. Acetaldehyde + Pyruvate <=> 4-Hydroxy-2-oxopentanoate (R00750, EC 4.1.3.39). Catalysed by 4-hydroxy 2-oxovalerate aldolase: TZ53_09335; 4-hydroxy-2-oxovalerate/4-hydroxy-2-oxohexanoate aldolase: TZ53_09030, TZ53_23475.
7. Acetaldehyde <=> Acetyl-CoA. Acetaldehyde + CoA + NAD+ <=> Acetyl-CoA + NADH + H+ (R00228, EC 1.2.1.10). Catalysed by acetaldehyde dehydrogenase: TZ53_09340; acetaldehyde/propanal dehydrogenase: TZ53_09025, TZ53_23470.
8. New starting compound: 4-Methylcatechol => 2-Hydroxy-5-methyl-cis,cis-muconic semialdehyde. 4-Methylcatechol + Oxygen <=> 2-Hydroxy-5-methyl-cis,cis-muconic semialdehyde (R05295, EC 1.13.11.2). Catalysed by catechol 2,3-dioxygenase: TZ53_09055, TZ53_23480.
9. 2-Hydroxy-5-methyl-cis,cis-muconic semialdehyde => 2-Hydroxy-5-methyl-cis,cis-muconate. 2-Hydroxy-5-methyl-cis,cis-muconic semialdehyde + NAD+ + H2O <=> 2-Hydroxy-5-methyl-cis,cis-muconate + NADH + H+ (R05353, EC 1.2.1.85). Catalysed by aminomuconate-semialdehyde/2-hydroxymuconate-6-semialdehyde dehydrogenase: TZ53_09005, TZ53_23450.
10. 2-Hydroxy-5-methyl-cis,cis-muconate <=> 2-Oxo-5-methyl-cis-muconate (R05389, EC 5.3.2.6). Catalysed by 4-oxalocrotonate tautomerase: TZ53_09020, TZ53_15925.
11. 2-Oxo-5-methyl-cis-muconate => 2-Hydroxy-cis-hex-2,4-dienoate. 2-Oxo-5-methyl-cis-muconate <=> 2-Hydroxy-cis-hex-2,4-dienoate + CO2 (R05374, EC 4.1.1.77). Catalysed by 2-oxo-3-hexenedioate decarboxylase: TZ53_09015, TZ53_23460.
12. 2-Hydroxy-cis-hex-2,4-dienoate => 4-Hydroxy-2-oxohexanoic acid. 2-Hydroxy-cis-hex-2,4-dienoate + H2O <=> 4-Hydroxy-2-oxohexanoic acid (R05864, EC 4.2.1.132). Catalysed by 2-oxopent-4-enoate/cis-2-oxohex-4-enoate hydratase: TZ53_09010, TZ53_23455.
13. 4-Hydroxy-2-oxohexanoic acid => Pyruvate + Propanal. Propanal + Pyruvate <=> 4-Hydroxy-2-oxohexanoic acid (R05298, EC 4.1.3.43). Catalysed by 4-hydroxy-2-oxovalerate/4-hydroxy-2-oxohexanoate aldolase: TZ53_09030, TZ53_23475.
14. Propanal <=> Propanoyl-CoA. Propanal + NAD+ + CoA <=> Propanoyl-CoA + NADH + H+ (R09097, EC 1.2.1.87). Catalysed by acetaldehyde/propanal dehydrogenase: TZ53_09025, TZ53_23470.

[Further reactions]
  2,3-Dihydroxytoluene => 2-Hydroxy-6-keto-2,4-heptadienoate. 2,3-Dihydroxytoluene + Oxygen <=> 2-Hydroxy-6-keto-2,4-heptadienoate (R04089, EC 1.13.11.2). Catalysed by catechol 2,3-dioxygenase: TZ53_09055, TZ53_23480.

[Modules complete in this genome]
  Catechol meta-cleavage, catechol => acetyl-CoA / 4-methylcatechol => propanoyl-CoA (M00569)
